O-Antigen repeat unit biosynthesis - Escherichia coli SMS-3-5 (environmental)
KEGG pathway ecm00542
Organism: Escherichia coli SMS-3-5 (environmental) (Prokaryotes > Bacteria > Enterobacteria > Escherichia)
Derived from the reference map by orthology, which does not show that the pathway is active here.
Class: Metabolism > Glycan biosynthesis and metabolism

## Genes
  wecA (EcSMS35_4148): undecaprenyl-phosphate alpha-N-acetylglucosaminyl 1-phosphatetransferase [K02851; EC 2.7.8.33, 2.7.8.35]
